One subsystem of AGORA2 Escherichia coli KTE134, a genome-scale metabolic model of Escherichia coli KTE134, version 2.01: 30 reactions and 40 genes.

1. homoserine O-succinyltransferase, EC 2.3.1.46
   L-homoserine + Succinyl-CoA → CoA + O-Succinyl-L-homoserine  (cytosol)
   Genes: 1182717.3.456.peg

2. O-succinylhomoserine lyase reversible, EC 4.2.99.9
   L-cysteine + O-Succinyl-L-homoserine ⇌ L-cystathionine + H+ + Succinate  (cytosol)
   Genes: A1YK_RS22285 or WP_001309892.1

3. cystathionine b-lyase, EC 4.4.1.8
   L-cystathionine + H2O → L-homocysteine + Ammonium + Pyruvate  (cytosol)
   Genes: 1182717.3.4965_12.peg

4. Adenosylhomocysteinase, EC 3.3.1.1
   S-Adenosyl-L-homocysteine + H2O ⇌ Adenosine + L-homocysteine  (cytosol)
   Genes: WP_001007148.1

5. Cystathionine Beta-Synthase, EC 4.2.1.22
   L-homocysteine + L-serine → L-cystathionine + H2O  (cytosol)
   Genes: 1182717.3.2250_5.peg or 1182717.3.2256_5.peg

6. Methionine Synthase, EC 2.1.1.13
   5-Methyltetrahydrofolate + L-homocysteine → H+ + L-methionine + 5,6,7,8-Tetrahydrofolate  (cytosol)
   Genes: 1182717.3.450.peg

7. Methionine Adenosyltransferase, EC 2.5.1.6
   ATP + H2O + L-methionine → S-Adenosyl-L-methionine + phosphate + Diphosphate  (cytosol)
   Genes: A1YK_RS16810 or A1YK_RS27655 or A1YK_RS17155

8. Methyltransferase, EC 2.1.1.-
   5 Methyltetrahydropteroyltri L glutamate + S-Adenosyl-L-homocysteine + H+ ⇌ S-Adenosyl-L-methionine + Tetrahydropteroyltri L glutamate  (cytosol)
   Genes: WP_000153949.1 or A1YK_RS21740

9. S-adenosyl-L-methionine:(S)-coclaurine-N-methyltransferase
   S-Adenosyl-L-methionine + (S)-Coclaurine ⇌ S-Adenosyl-L-homocysteine + H+ + (S)-N-Methylcoclaurine  (cytosol)
   Genes: WP_001286583.1 or A1YK_RS04195

10. S-adenosylhomocysteine nucleosidase reversible, EC 3.2.2.9
   S-Adenosyl-L-homocysteine + H2O ⇌ Adenine + S-Ribosyl-L-homocysteine  (cytosol)
   Genes: A1YK_RS11620 and A1YK_RS11620

11. S-ribosylhomocysteine cleavage enzyme, EC 4.4.1.21
   S-Ribosyl-L-homocysteine → 4,5-dihydroxy-2,3-pentanedione + L-homocysteine  (cytosol)
   Genes: WP_001130211.1 or A1YK_RS15430

12. 5 methyltetrahydropteroyltriglutamate homocysteine S methyltransferase, EC 2.1.1.14
   5 Methyltetrahydropteroyltri L glutamate + L-homocysteine → L-methionine + Tetrahydropteroyltri L glutamate  (cytosol)
   Genes: 1182717.3.641_18.peg

13. methionine g lyase, EC 4.4.1.11
   H2O + L-methionine → 2-Oxobutanoate + Methanethiol + Ammonium  (cytosol)
   Genes: A1YK_RS02880

14. O-succinylhomoserine lyase (elimination), reversible, EC 4.2.99.9
   H2O + O-Succinyl-L-homoserine ⇌ 2-Oxobutanoate + H+ + Ammonium + Succinate  (cytosol)
   Genes: WP_001309892.1 or A1YK_RS22285

15. L-methionine methanethiol-lyase
   L-methionine ⇌ 2-Aminobut-2-enoate + Methanethiol  (cytosol)
   Genes: A1YK_RS02880

16. L-methionine-S-oxide reductase, reversible, EC 1.8.4.13, 1.8.4.14
   L-Methionine Sulfoxide + Reduced thioredoxin ⇌ H2O + L-methionine + Oxidized thioredoxin  (cytosol)
   Genes: A1YK_RS23675

17. cysteine synthase (Thiosulfate), EC 2.5.1.47
   O-Acetyl-L-serine + Reduced thioredoxin + thiosulfate(2-) ⇌ Acetate + L-cysteine + H+ + Sulfite + Oxidized thioredoxin  (cytosol)
   Genes: A1YK_RS14130

18. Cysteine Desulfhydrase, EC 4.4.1.1
   L-cysteine + H2O → Hydrogen sulfide + Ammonium + Pyruvate  (cytosol)
   Genes: A1YK_RS17590

19. cysteine synthase, EC 2.5.1.47
   O-Acetyl-L-serine + Hydrogen sulfide → Acetate + L-cysteine + H+  (cytosol)
   Genes: 1182717.3.2250_5.peg or 1182717.3.2256_5.peg

20. Cysteine Transaminase, EC 2.6.1.1, 2.6.1.3
   2-Oxoglutarate + L-cysteine ⇌ L-glutamate + 3-mercaptopyruvate  (cytosol)
   Genes: WP_000612044.1

21. 2-keto-4-methylthiobutyrate transamination, EC 2.6.1.5, 2.6.1.57
   2-keto-4-methylthiobutyrate + L-glutamate → 2-Oxoglutarate + L-methionine  (cytosol)
   Genes: A1YK_RS09135

22. 3-Mercaptopyruvate:Cyanide Sulfurtransferase, EC 2.8.1.2
   3-mercaptopyruvate + Sulfite → Pyruvate + thiosulfate(2-)  (cytosol)
   Genes: A1YK_RS08065 or WP_000951213.1

23. 3-sulfolactate bisulfite-lyase
   3-Sulfolactate ⇌ H+ + Pyruvate + Sulfite  (cytosol)
   Genes: A1YK_RS01505 or WP_001237796.1

24. 3-Mercaptolactate:NAD+ Oxidoreductase, EC 1.1.1.27
   3-Mercaptolactate + NAD+ ⇌ H+ + 3-mercaptopyruvate + NADH  (cytosol)
   Genes: A1YK_RS20600

25. 3-Mercaptopyruvate Sulfurtransferase, EC 2.8.1.2
   hydrogen cyanide + 3-mercaptopyruvate → H+ + Pyruvate + thiocyanate  (cytosol)
   Genes: WP_000951213.1 or A1YK_RS08065

26. O-Acetyl-L-homoserine succinate-lyase (adding cysteine), EC 2.5.1.48
   O-Acetyl-L-homoserine + L-cysteine → Acetate + L-cystathionine + H+  (cytosol)
   Genes: 1182717.3.524.peg

27. S-adenosyl-L-methionine:S-adenosyl-L-methionine 3-amino-3-carboxypropyltransferase
   3 S-Adenosyl-L-methionine ⇌ 3 5-Methylthioadenosine + 4 H+ + Nicotianamine  (cytosol)
   Genes: A1YK_RS14130

28. RE3009C
   Phosphoadenosine phosphosulfate + Reduced thioredoxin → 2 H+ + adenosine 3,5-bismonophosphate(4-) + Sulfite + Oxidized thioredoxin  (cytosol)
   Genes: (unknown gene and A1YK_RS15795) or (WP_000534641.1 or WP_000213028.1 or WP_000526517.1)

29. Serine acetyltransferase (EC 2.3.1.30)
   Acetyl-CoA + L-serine → O-Acetyl-L-serine + CoA  (cytosol)
   Genes: 1182717.3.871_1.peg

30. L-Serine Ammonia-Lyase Ec:4.3.1.17
   L-serine → Ammonium + Pyruvate  (cytosol)
   Genes: WP_000622115.1 or ((A1YK_RS18075 or A1YK_RS15970 or A1YK_RS02310) and (A1YK_RS18075 or A1YK_RS02310 or A1YK_RS15970))

Genes: WP_000153949.1, A1YK_RS21740, WP_001007148.1, A1YK_RS11620, WP_001286583.1, A1YK_RS04195, A1YK_RS14130, A1YK_RS17590, 1182717.3.2250_5.peg, 1182717.3.2256_5.peg, WP_000612044.1, 1182717.3.4965_12.peg, A1YK_RS08065, WP_000951213.1, 1182717.3.456.peg, A1YK_RS20600, A1YK_RS16810, A1YK_RS27655, A1YK_RS17155, 1182717.3.524.peg, A1YK_RS02880, 1182717.3.450.peg, A1YK_RS23675, 1182717.3.641_18.peg, A1YK_RS15795, WP_000534641.1, WP_000213028.1, WP_000526517.1, WP_001130211.1, A1YK_RS15430, 1182717.3.871_1.peg, A1YK_RS22285, WP_001309892.1, A1YK_RS01505, WP_001237796.1, A1YK_RS09135, WP_000622115.1, A1YK_RS18075, A1YK_RS15970, A1YK_RS02310

Subsystem: Methionine and cysteine metabolism